Nucleotides in an organism or community that the file does not name
Subsystem of GCF_020709235.1 (pascalaldo/bigg_models_data), a genome-scale metabolic model of an organism or community that the file does not name. It holds 3 reactions and 2 genes.
The model file names no subsystems; reactions are grouped by the subsystem or pathway that their identifiers have in BiGG, VMH, KEGG or MetaCyc, so a group may be only a fragment of its pathway.

reaction | equation | compartment | EC | gene rule | PMID
Adenylate kinase (d form) | DAMP + DATP <=> 2 DADP | cytosol | - | CLOINNGCF_020709235_16590 | -
ADPglucose diphosphatase | ADPglucose + H2O => AMP + D-Glucose 1-phosphate + 2 H+ | cytosol | 3.6.1.13, 3.6.1.21, 3.6.1.9 | - | -
Nucleoside-diphosphate kinase (ATP dIDP) | ATP + DIDP; 2'-deoxyinosine-5'-diphosphate(3-) <=> ADP + DITP(4-) | cytosol | 2.7.4.6 | CLOINNGCF_020709235_09055 | -